One subsystem of Lactobacillus heilongjiangensis DSM 28069 (Tjmoutinho/Lactobacillus), a genome-scale metabolic model of Companilactobacillus heilongjiangensis: 3 reactions and 3 genes.
The model file names no subsystems; reactions are grouped by the subsystem or pathway that their identifiers have in BiGG, VMH, KEGG or MetaCyc, so a group may be only a fragment of its pathway.

reaction | equation | compartment | EC | gene rule | PMID
L-cysteinylglycine dipeptidase | H2O + Cys-Gly <-> Glycine + L-Cysteine | cytosol | 3.4.11.1, 3.4.11.2, 3.4.11.23 | 1074467_._3_._peg_._1199 or 1074467_._3_._peg_._904 | -
glutathione gamma-glutamylaminopeptidase | L-Glutamate + Cys-Gly -> H2O + GSH | cytosol | 2.3.2.2, 3.4.19.13 | - | -
Thiosulfate:thiol sulfurtransferase | 2 GSH + H2S2O3 <-> H+ + Sulfite + Oxidized glutathione + H2S | cytosol | 2.8.1.3 | 1074467_._3_._peg_._591 | -

Genes: 1074467_._3_._peg_._1199, 1074467_._3_._peg_._904, 1074467_._3_._peg_._591

Subsystem: Glutathione metabolism